Reactions with no subsystem in Bifidobacterium longum
Subsystem of Bifidobacterium longum longum ATCC 55813 (cgj-tang/MAMBO_MCMC_run), a genome-scale metabolic model of Bifidobacterium longum. It holds 12 reactions and 7 genes.

- Pyridoxamine <=> in the extracellular. exchange reaction for Pyridoxamine, encoded by 548480.3.peg.407.
- Pyridoxal <=> in the extracellular. exchange reaction for Pyridoxal, encoded by 548480.3.peg.407.
- Pyridoxine <=> in the extracellular. exchange reaction for Pyridoxine, encoded by 548480.3.peg.407.
- Fe2+ + Ferricytochrome c => Fe3+ + Ferrocytochrome C in the cytosol. Ferricytochrome-c:Fe2+ oxidoreductase (EC 1.9.99.1), no gene assigned.
- 0.0078094 acyl carrier protein + 0.092476 Peptidoglycan polymer (n subunits) + 0.50006 L-alanine + 0.0078094 S-Adenosyl-L-methionine + 0.28827 L-argininium(1+) + 0.23468 L-asparagine + 0.23468 L-aspartate(1-) + 40.1701 ATP + 0.0078094 calcium(2+) + 0.0078094 Chloride + 0.0078094 CoA + 0.0078094 Co2+ + 0.12988 CTP + 0.0078094 Cu2+ + 0.08898 L-cysteine + 0.011747 dATP + 0.011747 dCTP + 0.011747 dGTP + DNA replication + 0.011747 dTTP + 0.0078094 FAD + 0.0078094 Fe2+ + 0.0078094 Fe3+ + 0.25601 L-glutamine + 0.25601 L-glutamate(1-) + 0.5958 Glycine + 0.2091 GTP + 34.7965 H2O + 0.092623 L-histidine + 0.28255 L-isoleucine + 0.0078094 potassium + 0.43866 L-leucine + 0.33355 L-lysinium(1+) + 0.14934 L-methionine + 0.0078094 magnesium + 0.0078094 Mn2+ + 0.0078094 NAD+ + 0.0078094 NADP+ + 0.18056 L-phenylalanine + 0.21543 L-proline + Protein biosynthesis + 0.0078094 Pyridoxal 5'-phosphate + 0.0078094 Riboflavin + RNA transcription + 0.2097 L-serine + 0.0078094 sulfate + 0.24665 L-threonine + 0.055157 L-tryptophan + 0.13425 L-tyrosine + 0.092476 Undecaprenyl diphosphate + 0.14027 UTP + 0.4116 L-valine + 0.0078094 Zinc => 0.092476 Peptidoglycan polymer (n-1 subunits) + 40 ADP + 0.0078094 apoprotein + Produced biomass + 40 H+ + 39.9922 phosphate + 0.6024 Diphosphate in the cytosol. biomass0, no gene assigned.
- 5-Hydroxyisourate + H2O <=> (R)-Allantoin + CO2 in the cytosol. RE3351C, no gene assigned.
- ATP + D-glycerate => 3-Phospho-D-glycerate + ADP + H+ in the cytosol. ATP:(R)-glycerate 3-phosphotransferase Glycine, serine and threonine metabolism EC:2.7.1.31, encoded by 0000000.0.peg.27.
- Isocitrate + NADP+ <=> oxalatosuccinate(3-) + H+ + NADPH in the cytosol. Isocitrate:NADP+ oxidoreductase (decarboxylating) Citrate cycle (TCA cycle) EC:1.1.1.42, encoded by 0000000.0.peg.1248.
- oxalatosuccinate(3-) + H+ => 2-Oxoglutarate + CO2 in the cytosol. Oxalosuccinate:NADP+ oxidoreductase (decarboxylating) Citrate cycle (TCA cycle) EC:1.1.1.42, encoded by 0000000.0.peg.1248.
- Formamidopyrimidine nucleoside triphosphate + H2O => 2,5-Diaminopyrimidine nucleoside triphosphate + Formate + H+ in the cytosol. Formamidopyrimidine nucleoside triphosphate 7,8-8,9-dihydrolase Folate biosynthesis EC:3.5.4.16, encoded by 0000000.0.peg.691.
- O-Acetyl-L-homoserine + Reduced thioredoxin + thiosulfate(2-) <=> acetate + H+ + L-homocysteine + Sulfite + Oxidized thioredoxin in the cytosol. O-Acetyl-L-homoserine acetate-lyase (EC 2.5.1.49), encoded by 548480.3.peg.406 or 548480.3.peg.918.
- H2O + Peptide-L-methionine + Oxidized thioredoxin <=> Peptide-L-methionine (R)-S-oxide + Reduced thioredoxin in the cytosol. Peptide-methionine thioredoxin-disulfide S-oxidoreductase, encoded by 0000000.0.peg.1494.

Genes: 548480.3.peg.406, 548480.3.peg.918, 548480.3.peg.407, 0000000.0.peg.1494, 0000000.0.peg.1248, 0000000.0.peg.27, 0000000.0.peg.691